One subsystem of AGORA2 Salmonella bongori NCTC 12419, a genome-scale metabolic model of Salmonella bongori NCTC 12419, version 2.01: 9 reactions and 9 genes.

1. 4-amino-5-hydroxymethyl-2-methylpyrimidine synthetase
   5-amino-1-(5-phospho-D-ribosyl)imidazole + H2O => 4-Amino-5-hydroxymethyl-2-methylpyrimidine + glycolaldehyde + 0.5 O2 + phosphate  (cytosol)
   Genes: thiC

2. hydroxymethylpyrimidine kinase (ATP), EC 2.7.1.49
   4-Amino-5-hydroxymethyl-2-methylpyrimidine + ATP => 4-Amino-2-methyl-5-phosphomethylpyrimidine + ADP + H+  (cytosol)
   Genes: thiD

3. phosphomethylpyrimidine kinase, EC 2.7.4.7
   4-Amino-2-methyl-5-phosphomethylpyrimidine + ATP => 2-Methyl-4-amino-5-hydroxymethylpyrimidine diphosphate + ADP  (cytosol)
   Genes: thiD

4. thiamine-phosphate diphosphorylase, EC 2.5.1.3
   2-Methyl-4-amino-5-hydroxymethylpyrimidine diphosphate + 4-Methyl-5-(2-phosphoethyl)-thiazole + H+ => Diphosphate + Thiamin monophosphate  (cytosol)
   Genes: thiE

5. thiamine-phosphate kinase, EC 2.7.4.16
   ATP + Thiamin monophosphate => ADP + Thiamine diphosphate  (cytosol)
   Genes: thiL

6. 4-amino-2-methyl-5-phosphomethylpyrimidine synthetase
   5-amino-1-(5-phospho-D-ribosyl)imidazole + H2O + NAD+ => 4-Amino-2-methyl-5-phosphomethylpyrimidine + 2 Formate + 3 H+ + NADH  (cytosol)

7. hydroxyethylthiazole kinase, EC 2.7.1.50
   4-Methyl-5-(2-hydroxyethyl)-thiazole + ATP => 4-Methyl-5-(2-phosphoethyl)-thiazole + ADP + H+  (cytosol)
   Genes: thiM

8. thiazole phosphate synthesis
   ATP + L-cysteine + 1-deoxy-D-xylulose 5-phosphate + L-tyrosine => 4-Hydroxy-benzyl alcohol + 4-Methyl-5-(2-phosphoethyl)-thiazole + L-alanine + AMP + CO2 + H2O + H+ + Diphosphate  (cytosol)
   Genes: unknown genes and thiG and thiF and thiS and unknown gene

9. thiamine kinase, EC 2.7.1.89
   ATP + Thiamin => ADP + H+ + Thiamin monophosphate  (cytosol)
   Genes: thiK

Genes: thiC, thiM, thiD, thiG, thiF, thiS, thiK, thiL, thiE

Subsystem: Thiamine metabolism